# De Novo Triacylglycerol Biosynthesis TG(16:1(9Z)/14:1(9Z)/18:3(9Z,12Z,15Z)) (SMP0021313, PW022188)

Organism: Homo sapiens
Category: Metabolite Pathway / Metabolic

## Description
A triglyceride (TG, triacylglycerol, TAG, or triacylglyceride) is an ester derived from glycerol and three fatty acids. Triglycerides are the main constituents of body fat in humans and other animals, as well as vegetable fat. They are also present in the blood to enable the bidirectional transference of adipose fat and blood glucose from the liver, and are a major component of human skin oils. (Wikipedia) De novo biosynthesis of triglycerides is also known as the phosphatidic acid pathway, and it is mainly associated with the liver and adipose tissue. All membrane-localized enzymes are coloured dark green in the image. First, dihydroxyacetone phosphate (or glycerone phosphate) from glycolysis is used by the cytosolic enzyme glycerol-3-phosphate dehydrogenase [NAD(+)] to synthesize sn-glycerol 3-phosphate. Second, the mitochondrial outer membrane enzyme glycerol-3-phosphate acyltransferase esterifies an acyl-group to the sn-1 position of sn-glycerol 3-phosphate to form 1-acyl-sn-glycerol 3-phosphate (lysophosphatidic acid or LPA). The next three steps are localized to the endoplasmic reticulum membrane. The enzyme 1-acyl-sn-glycerol-3-phosphate acyltransferase converts LPA into phosphatidic acid (1,2-diacyl-sn-glycerol 3-phosphate) by esterifying an acyl-group to the sn-2 position of the glycerol backbone. Next, magnesium-dependent phosphatidate phosphatase catalyzes the conversion of phosphatidic acid into diacylglycerol. Last, the enzyme diacylglycerol O-acyltransferase synthesizes triacylglycerol from diacylglycerol and a fatty acyl-CoA.

## Proteins
Glycerol-3-phosphate acyltransferase 1, mitochondrial (GPAM, Q9HCL2); Glycerol-3-phosphate dehydrogenase [NAD(+)], cytoplasmic (GPD1, P21695); 1-acyl-sn-glycerol-3-phosphate acyltransferase alpha (AGPAT1, Q99943); Diacylglycerol O-acyltransferase 1 (DGAT1, O75907); Phosphatidate phosphatase LPIN1 (LPIN1, Q14693)

## Metabolites
Coenzyme A; DG(16:1(9Z)/14:1(9Z)/0:0); Dihydroxyacetone phosphate; Glycerol 3-phosphate; Hydrogen Ion; LPA(16:1(9Z)/0:0); Myristoleoyl-CoA; NAD; NADH; PA(16:1(9Z)/14:1(9Z)); Palmitoleyl-CoA; Phosphate; TG(16:1(9Z)/14:1(9Z)/18:3(9Z,12Z,15Z)); Water; alpha-Linolenoyl-CoA

## Reactions and transport
1. NADH + Dihydroxyacetone phosphate + Hydrogen Ion => NAD + Glycerol 3-phosphate; catalysed by Glycerol-3-phosphate dehydrogenase [NAD(+)], cytoplasmic (GPD1)
2. Palmitoleyl-CoA + Glycerol 3-phosphate => Coenzyme A + LPA(16:1(9Z)/0:0); catalysed by Glycerol-3-phosphate acyltransferase 1, mitochondrial (GPAM)
3. LPA(16:1(9Z)/0:0) + Myristoleoyl-CoA => Coenzyme A + PA(16:1(9Z)/14:1(9Z)); catalysed by 1-acyl-sn-glycerol-3-phosphate acyltransferase alpha (AGPAT1)
4. Water + PA(16:1(9Z)/14:1(9Z)) => DG(16:1(9Z)/14:1(9Z)/0:0) + Phosphate; catalysed by Phosphatidate phosphatase LPIN1 (LPIN1)
5. alpha-Linolenoyl-CoA + DG(16:1(9Z)/14:1(9Z)/0:0) => Coenzyme A + TG(16:1(9Z)/14:1(9Z)/18:3(9Z,12Z,15Z)); catalysed by Diacylglycerol O-acyltransferase 1 (DGAT1)

## Linked pathways
Glycolysis via Dihydroxyacetone phosphate

## References
PMID 18238778, PMID 21873652, PMID 16214399, PMID 8944226, PMID 24549054, PMID 7772607, PMID 14702039, PMID 17974005